A KEGG organism pathway
Organism: Streptococcus pneumoniae SPNA45 (serotype 3) (Prokaryotes > Bacteria > Bacilli > Streptococcus)
Derived from the reference map by orthology, which does not show that the pathway is active here.

Genes:
- SPNA45_01290: DNA polymerase III alpha subunit (EC 2.7.7.7); DNA polymerase III epsilon chain (EC 2.7.7.7) [K02342; EC 2.7.7.7]
- dnaE (SPNA45_01198): DNA polymerase III alpha subunit [K02337; EC 2.7.7.7]
- polC (SPNA45_01762): DNA polymerase III PolC-type [K03763; EC 2.7.7.7]
- dnaH (SPNA45_01175): DNA polymerase III subunit gamma/tau [K02343; EC 2.7.7.7]
- holB (SPNA45_01236): putative DNA polymerase III, delta' subunit [K02341; EC 2.7.7.7]
- SPNA45_01089: putative DNA polymerase III delta subunit [K02340; EC 2.7.7.7]
- dnaN (SPNA45_00002): DNA polymerase III, beta chain [K02338; EC 2.7.7.7]
- dnaC (SPNA45_02056): replicative DNA helicase [K02314; EC 5.6.2.3]
- dnaG (SPNA45_01367): DNA primase [K02316; EC 2.7.7.101]
- ssb (SPNA45_00681): single strand binding protein (SSB) [K03111]
- SPNA45_00308: Single-stranded DNA-binding protein [K03111]
- rnh (SPNA45_01427): ribonuclease HII [K03470; EC 3.1.26.4]
- SPNA45_01649: ribonuclease HIII [K03471; EC 3.1.26.4]
- polA (SPNA45_01993): DNA polymerase I [K02335; EC 2.7.7.7]
- lig (SPNA45_01409): DNA ligase [K01972; EC 6.5.1.2]

Name of this pathway: DNA replication - Streptococcus pneumoniae SPNA45 (serotype 3)
KEGG pathway snu03030
Class: Genetic Information Processing > Replication and repair

A complex network of interacting proteins and enzymes is required for DNA replication. Generally, DNA replication follows a multistep enzymatic pathway. At the DNA replication fork, a DNA helicase (DnaB or MCM complex) precedes the DNA synthetic machinery and unwinds the duplex parental DNA in cooperation with the SSB or RPA. On the leading strand, replication occurs continuously in a 5 to 3 direction, whereas on the lagging strand, DNA replication occurs discontinuously by synthesis and joining of short Okazaki fragments. In prokaryotes, the leading strand replication apparatus consists of a DNA polymerase (pol III core), a sliding clamp (beta), and a clamp loader (gamma delta complex). The DNA primase (DnaG) is needed to form RNA primers. Normally, during replication of the lagging-strand DNA template, an RNA primer is removed either by an RNase H or by the 5 to 3 exonuclease activity of DNA pol I, and the DNA ligase joins the Okazaki fragments. In eukaryotes, three DNA polymerases (alpha, delta, and epsilon) have been identified. DNA primase forms a permanent complex with DNA polymerase alpha. PCNA and RFC function as a clamp and a clamp loader. FEN 1 and RNase H1 remove the RNA from the Okazaki fragments and DNA ligase I joins the DNA.
